iLME620 (saranicolesousa/Project): Vitamin B6 metabolism
Organism: an organism or community that the file does not name
8 reactions.

1. erythrose-4-phosphate dehydrogenase, EC 1.2.1.72
   H2O + NAD+ + D-Erythrose 4-phosphate => 2 H+ + NADH + Erythronate-4-phosphate  (unknownCompartment1)

2. erythronate-4-phosphate dehydrogenase, EC 1.1.1.290
   NAD+ + Erythronate-4-phosphate => H+ + NADH + alpha-Keto-3-hydroxy-4-phosphobutyrate  (unknownCompartment1)

3. phosphoserine transaminase, EC 2.6.1.52
   alpha-Keto-3-hydroxy-4-phosphobutyrate + L-Glutamate => 2-Oxoglutarate + 4-(Phosphonooxy)-threonine  (unknownCompartment1)

4. pyridoxine 5'-phosphate synthase
   NAD+ + 1-deoxy-D-xylulose 5-phosphate + 4-(Phosphonooxy)-threonine => 2 H2O + Pyridoxine 5'-phosphate + H+ + Phosphate + NADH + CO2  (unknownCompartment1)

5. pyridoxal 5'-phosphate synthase, EC 1.4.3.5
   Pyridoxine 5'-phosphate + Oxygen => Hydrogen peroxide + Pyridoxal 5'-phosphate  (unknownCompartment1)

6. pyridoxal kinase, EC 2.7.1.35
   ATP + Pyridoxal => ADP + H+ + Pyridoxal 5'-phosphate  (unknownCompartment1)

7. ATP:pyridoxine 5'-phosphotransferase, EC 2.7.1.35
   ATP + Pyridoxine => Pyridoxine 5'-phosphate + ADP + H+  (unknownCompartment1)

8. pyridoxamine kinase, EC 2.7.1.35
   ATP + Pyridoxamine => ADP + H+ + Pyridoxamine 5'-phosphate  (unknownCompartment1)